One subsystem of Path2Models BMID000000140580, a genome-scale metabolic model of Bacillus cereus (strain G9842): 46 reactions and 30 genes.
The model assigns no subsystems; reactions are grouped by the KEGG pathway of their KEGG reaction, so a group may be only a fragment of its pathway. Arrows are two-way because the pipeline did not curate directions.

1. Acyl-[acyl-carrier-protein],hydrogen-donor:oxygen oxidoreductase, EC 1.14.19.2
   Oleoyl-[acyl-carrier protein] + 2 H2O + an oxidized electron acceptor ⇌ Octadecanoyl-[acyl-carrier protein] + AH2 + dioxygen  (intracellular)
   Genes: BCG9842_B2162

2. R07765, EC 1.3.1.93
   H(+) + NADH(2-) + (2E)-Octadecenoyl-[acp] ⇌ Octadecanoyl-[acyl-carrier protein] + NAD(+)  (intracellular)
   Genes: BCG9842_B4070

3. Hexadecanoyl-[acyl-carrier protein]:malonyl-CoA C-acyltransferase(decarboxylating, oxoacyl- and enoyl-reducing), EC 1.3.1.9, 2.3.1.86
   H(+) + NADH(2-) + trans-Hexadec-2-enoyl-[acp] ⇌ NAD(+) + palmitoyl-[acyl-carrier protein]  (intracellular)
   Genes: BCG9842_B4070

4. R07762, EC 2.3.1.179, 2.3.1.199, 2.3.1.41
   CO(2) + 3-Oxostearoyl-[acp] + holo-[acyl-carrier protein] ⇌ carboxyacetyl-[acyl-carrier protein] + palmitoyl-[acyl-carrier protein]  (intracellular)
   Genes: BCG9842_B4113

5. R08161, EC 1.14.19.2
   2 H2O + an oxidized electron acceptor + Hexadecenoyl-[acyl-carrier protein] ⇌ AH2 + dioxygen + palmitoyl-[acyl-carrier protein]  (intracellular)
   Genes: BCG9842_B2162

6. Hexadecanoyl-[acyl-carrier protein:malonyl-CoA C-acyltransferase(decarboxylating, oxoacyl- and enoyl-reducing and thioester-hydrolysing), EC 1.3.1.10, 2.3.1.85
   H(+) + trans-Hexadec-2-enoyl-[acp] + NADPH ⇌ NADP(+) + palmitoyl-[acyl-carrier protein]  (intracellular)
   Genes: BCG9842_B4070

7. R07763, EC 1.1.1.100
   H(+) + 3-Oxostearoyl-[acp] + NADPH ⇌ 3-Hydroxyoctadecanoyl-[acp] + NADP(+)  (intracellular)
   Genes: BCG9842_B0503 or BCG9842_B1293 or BCG9842_B1415 or BCG9842_B1654 or BCG9842_B1891 or BCG9842_B2870 or BCG9842_B3364 or BCG9842_B4208 or BCG9842_B5129

8. R07764, EC 4.2.1.134
   H2O + (2E)-Octadecenoyl-[acp] ⇌ 3-Hydroxyoctadecanoyl-[acp]  (intracellular)
   Genes: BCG9842_B2330 or BCG9842_B5551

9. (3R)-3-Hydroxypalmitoyl-[acyl-carrier-protein]:NADP+ oxidoreductase, EC 1.1.1.100, 2.3.1.85, 2.3.1.86
   H(+) + 3-oxopalmitoyl-[acyl-carrier protein] + NADPH ⇌ (3R)-3-Hydroxypalmitoyl-[acyl-carrier protein] + NADP(+)  (intracellular)
   Genes: BCG9842_B0503 or BCG9842_B1293 or BCG9842_B1415 or BCG9842_B1654 or BCG9842_B1891 or BCG9842_B2870 or BCG9842_B3364 or BCG9842_B4208 or BCG9842_B5129

10. (3R)-3-Hydroxypalmitoyl-[acyl-carrier-protein] hydro-lyase, EC 2.3.1.85, 2.3.1.86, 4.2.1.59, 4.2.1.61
   H2O + trans-Hexadec-2-enoyl-[acp] ⇌ (3R)-3-Hydroxypalmitoyl-[acyl-carrier protein]  (intracellular)
   Genes: BCG9842_B2330 or BCG9842_B5551

11. (3R)-3-Hydroxytetradecanoyl-[acyl-carrier-protein]:NADP+ oxidoreductase, EC 1.1.1.100, 2.3.1.85, 2.3.1.86
   H(+) + 3-Oxotetradecanoyl-[acp] + NADPH ⇌ (3R)-3-Hydroxytetradecanoyl-[acyl-carrier protein] + NADP(+)  (intracellular)
   Genes: BCG9842_B0503 or BCG9842_B1293 or BCG9842_B1415 or BCG9842_B1654 or BCG9842_B1891 or BCG9842_B2870 or BCG9842_B3364 or BCG9842_B4208 or BCG9842_B5129

12. (3R)-3-Hydroxypalmitoyl-[acyl-carrier-protein] hydro-lyase, EC 2.3.1.85, 2.3.1.86, 4.2.1.59, 4.2.1.61
   H2O + trans-Tetradec-2-enoyl-[acp] ⇌ (3R)-3-Hydroxytetradecanoyl-[acyl-carrier protein]  (intracellular)
   Genes: BCG9842_B2330 or BCG9842_B5551

13. (3R)-3-Hydroxydodecanoyl-[acyl-carrier-protein]:NADP+ oxidoreductase, EC 1.1.1.100, 2.3.1.85, 2.3.1.86
   H(+) + 3-Oxododecanoyl-[acp] + NADPH ⇌ (R)-3-Hydroxydodecanoyl-[acp] + NADP(+)  (intracellular)
   Genes: BCG9842_B0503 or BCG9842_B1293 or BCG9842_B1415 or BCG9842_B1654 or BCG9842_B1891 or BCG9842_B2870 or BCG9842_B3364 or BCG9842_B4208 or BCG9842_B5129

14. (3R)-3-Hydroxybutanoyl-[acyl-carrier-protein] hydro-lyase, EC 2.3.1.85, 2.3.1.86, 4.2.1.58, 4.2.1.59, 4.2.1.60, 4.2.1.61
   H2O + trans-Dodec-2-enoyl-[acp] ⇌ (R)-3-Hydroxydodecanoyl-[acp]  (intracellular)
   Genes: BCG9842_B2330 or BCG9842_B5551

15. (3R)-3-Hydroxydecanoyl-[acyl-carrier-protein]:NADP+ oxidoreductase, EC 1.1.1.100, 2.3.1.85, 2.3.1.86
   H(+) + 3-Oxodecanoyl-[acp] + NADPH ⇌ (3R)-3-Hydroxydecanoyl-[acyl-carrier protein] + NADP(+)  (intracellular)
   Genes: BCG9842_B0503 or BCG9842_B1293 or BCG9842_B1415 or BCG9842_B1654 or BCG9842_B1891 or BCG9842_B2870 or BCG9842_B3364 or BCG9842_B4208 or BCG9842_B5129

16. (3R)-3-Hydroxybutanoyl-[acyl-carrier-protein] hydro-lyase, EC 2.3.1.85, 2.3.1.86, 4.2.1.58, 4.2.1.59, 4.2.1.60, 4.2.1.61
   H2O + trans-Dec-2-enoyl-[acp] ⇌ (3R)-3-Hydroxydecanoyl-[acyl-carrier protein]  (intracellular)
   Genes: BCG9842_B2330 or BCG9842_B5551

17. (3R)-3-Hydroxyoctanoyl-[acyl-carrier-protein]:NADP+ oxidoreductase, EC 1.1.1.100, 2.3.1.85, 2.3.1.86
   H(+) + 3-Oxooctanoyl-[acp] + NADPH ⇌ (3R)-3-Hydroxyoctanoyl-[acyl-carrier protein] + NADP(+)  (intracellular)
   Genes: BCG9842_B0503 or BCG9842_B1293 or BCG9842_B1415 or BCG9842_B1654 or BCG9842_B1891 or BCG9842_B2870 or BCG9842_B3364 or BCG9842_B4208 or BCG9842_B5129

18. (3R)-3-Hydroxybutanoyl-[acyl-carrier-protein] hydro-lyase, EC 2.3.1.85, 2.3.1.86, 4.2.1.58, 4.2.1.59, 4.2.1.61
   H2O + trans-Oct-2-enoyl-[acp] ⇌ (3R)-3-Hydroxyoctanoyl-[acyl-carrier protein]  (intracellular)
   Genes: BCG9842_B2330 or BCG9842_B5551

19. (3R)-3-Hydroxyhexanoyl-[acyl-carrier-protein]:NADP+ oxidoreductase, EC 1.1.1.100, 2.3.1.85, 2.3.1.86
   H(+) + 3-Oxohexanoyl-[acp] + NADPH ⇌ (R)-3-Hydroxyhexanoyl-[acp] + NADP(+)  (intracellular)
   Genes: BCG9842_B0503 or BCG9842_B1293 or BCG9842_B1415 or BCG9842_B1654 or BCG9842_B1891 or BCG9842_B2870 or BCG9842_B3364 or BCG9842_B4208 or BCG9842_B5129

20. (3R)-3-Hydroxybutanoyl-[acyl-carrier-protein] hydro-lyase, EC 2.3.1.85, 2.3.1.86, 4.2.1.58, 4.2.1.59
   H2O + trans-Hex-2-enoyl-[acp] ⇌ (R)-3-Hydroxyhexanoyl-[acp]  (intracellular)
   Genes: BCG9842_B2330 or BCG9842_B5551

21. (3R)-3-Hydroxybutanoyl-[acyl-carrier protein]:NADP+ oxidoreductase, EC 1.1.1.100, 2.3.1.85, 2.3.1.86
   H(+) + acetoacetyl-[acyl-carrier protein] + NADPH ⇌ NADP(+) + (3R)-3-Hydroxybutanoyl-[acyl-carrier protein]  (intracellular)
   Genes: BCG9842_B0503 or BCG9842_B1293 or BCG9842_B1415 or BCG9842_B1654 or BCG9842_B1891 or BCG9842_B2870 or BCG9842_B3364 or BCG9842_B4208 or BCG9842_B5129

22. (3R)-3-Hydroxybutanoyl-[acyl-carrier-protein] hydro-lyase, EC 4.2.1.58, 4.2.1.59
   H2O + But-2-enoyl-[acyl-carrier protein] ⇌ (3R)-3-Hydroxybutanoyl-[acyl-carrier protein]  (intracellular)
   Genes: BCG9842_B2330 or BCG9842_B5551

23. Tetradecanoyl-[acyl-carrier protein]:malonyl-CoA C-acyltransferase(decarboxylating, oxoacyl- and enoyl-reducing and thioester-hydrolysing), EC 1.3.1.10, 2.3.1.85
   H(+) + trans-Tetradec-2-enoyl-[acp] + NADPH ⇌ NADP(+) + myristoyl-[acyl-carrier protein]  (intracellular)
   Genes: BCG9842_B4070

24. Tetradecanoyl-[acyl-carrier protein]:malonyl-[acyl-carrier-protein] C-acyltransferase (decarboxylating), EC 2.3.1.179, 2.3.1.180, 2.3.1.41, 2.3.1.85, 2.3.1.86
   CO(2) + 3-oxopalmitoyl-[acyl-carrier protein] + holo-[acyl-carrier protein] ⇌ carboxyacetyl-[acyl-carrier protein] + myristoyl-[acyl-carrier protein]  (intracellular)
   Genes: BCG9842_B4113

25. Acyl-[acyl-carrier-protein]:malonyl-[acyl-carrier-protein] C-acyltransferase (decarboxylating), EC 2.3.1.179, 2.3.1.180, 2.3.1.41, 2.3.1.85, 2.3.1.86
   acetyl-[acyl-carrier protein] + carboxyacetyl-[acyl-carrier protein] ⇌ acetoacetyl-[acyl-carrier protein] + CO(2) + holo-[acyl-carrier protein]  (intracellular)
   Genes: BCG9842_B3509 or BCG9842_B4114 or BCG9842_B4113

26. acetyl-CoA:[acyl-carrier-protein] S-acetyltransferase, EC 2.3.1.179, 2.3.1.180, 2.3.1.38, 2.3.1.41, 2.3.1.85, 2.3.1.86
   CoA + acetyl-[acyl-carrier protein] ⇌ acetyl-CoA(4-) + holo-[acyl-carrier protein]  (intracellular)
   Genes: BCG9842_B3509 or BCG9842_B4114

27. dodecanoyl-[acyl-carrier-protein]:malonyl-[acyl-carrier-protein] C-acyltransferase (decarboxylating), EC 2.3.1.179, 2.3.1.180, 2.3.1.41, 2.3.1.85, 2.3.1.86
   CO(2) + 3-Oxotetradecanoyl-[acp] + holo-[acyl-carrier protein] ⇌ carboxyacetyl-[acyl-carrier protein] + a dodecanoyl-[acp]  (intracellular)
   Genes: BCG9842_B4113

28. Dodecanoyl-[acyl-carrier protein]:malonyl-CoA C-acyltransferase(decarboxylating, oxoacyl- and enoyl-reducing), EC 1.3.1.9, 2.3.1.86
   H(+) + NADH(2-) + trans-Dodec-2-enoyl-[acp] ⇌ a dodecanoyl-[acp] + NAD(+)  (intracellular)
   Genes: BCG9842_B4070

29. Dodecanoyl-[acyl-carrier protein]: malonyl-CoA C-acyltransferase(decarboxylating, oxoacyl- and enoyl-reducing and thioester-hydrolysing), EC 1.3.1.10, 2.3.1.85
   H(+) + trans-Dodec-2-enoyl-[acp] + NADPH ⇌ NADP(+) + a dodecanoyl-[acp]  (intracellular)
   Genes: BCG9842_B4070

30. Dodecanoyl-[acyl-carrier-protein] hydrolase, EC 3.1.2.14, 3.1.2.21
   H2O + a dodecanoyl-[acp] ⇌ H(+) + laurate + holo-[acyl-carrier protein]  (intracellular)

31. Decanoyl-[acyl-carrier protein]:malonyl-[acyl-carrier-protein] C-acyltransferase (decarboxylating), EC 2.3.1.179, 2.3.1.180, 2.3.1.41, 2.3.1.85, 2.3.1.86
   CO(2) + 3-Oxododecanoyl-[acp] + holo-[acyl-carrier protein] ⇌ decanoyl-[acyl-carrier protein] + carboxyacetyl-[acyl-carrier protein]  (intracellular)
   Genes: BCG9842_B4113

32. Decanoyl-[acyl-carrier protein]:malonyl-CoA C-acyltransferase(decarboxylating, oxoacyl- and enoyl-reducing), EC 1.3.1.9, 2.3.1.86
   H(+) + NADH(2-) + trans-Dec-2-enoyl-[acp] ⇌ decanoyl-[acyl-carrier protein] + NAD(+)  (intracellular)
   Genes: BCG9842_B4070

33. Decanoyl-[acyl-carrier protein]:malonyl-CoA C-acyltransferase(decarboxylating, oxoacyl- and enoyl-reducing and thioester-hydrolysing), EC 1.3.1.10, 2.3.1.85
   H(+) + trans-Dec-2-enoyl-[acp] + NADPH ⇌ decanoyl-[acyl-carrier protein] + NADP(+)  (intracellular)
   Genes: BCG9842_B4070

34. Octanoyl-[acyl-carrier protein]:malonyl-CoA C-acyltransferase(decarboxylating, oxoacyl- and enoyl-reducing and thioester-hydrolysing), EC 1.3.1.10, 2.3.1.85
   H(+) + trans-Oct-2-enoyl-[acp] + NADPH ⇌ NADP(+) + octanoyl-[acyl-carrier protein]  (intracellular)
   Genes: BCG9842_B4070

35. Hexanoyl-[acyl-carrier protein]:oxoacyl- and enoyl-reducing and thioester-hydrolysing), EC 1.3.1.10, 2.3.1.85
   H(+) + trans-Hex-2-enoyl-[acp] + NADPH ⇌ Hexanoyl-[acp] + NADP(+)  (intracellular)
   Genes: BCG9842_B4070

36. hexanoyl-[acyl-carrier protein]:malonyl-[acyl-carrier-protein] C-acyltransferase (decarboxylating), EC 2.3.1.179, 2.3.1.180, 2.3.1.41, 2.3.1.85, 2.3.1.86
   CO(2) + 3-Oxooctanoyl-[acp] + holo-[acyl-carrier protein] ⇌ carboxyacetyl-[acyl-carrier protein] + Hexanoyl-[acp]  (intracellular)
   Genes: BCG9842_B4113

37. Hexanoyl-[acyl-carrier protein]:malonyl-CoA C-acyltransferase(decarboxylating, oxoacyl- and enoyl-reducing), EC 1.3.1.9, 2.3.1.86
   H(+) + NADH(2-) + trans-Hex-2-enoyl-[acp] ⇌ Hexanoyl-[acp] + NAD(+)  (intracellular)
   Genes: BCG9842_B4070

38. Tetradecanoyl-[acyl-carrier protein]:malonyl-CoA C-acyltransferase(decarboxylating, oxoacyl- and enoyl-reducing), EC 1.3.1.9, 2.3.1.86
   H(+) + NADH(2-) + trans-Tetradec-2-enoyl-[acp] ⇌ myristoyl-[acyl-carrier protein] + NAD(+)  (intracellular)
   Genes: BCG9842_B4070

39. Octanoyl-[acyl-carrier protein]:malonyl-CoA C-acyltransferase(decarboxylating, oxoacyl- and enoyl-reducing), EC 1.3.1.9, 2.3.1.86
   H(+) + NADH(2-) + trans-Oct-2-enoyl-[acp] ⇌ NAD(+) + octanoyl-[acyl-carrier protein]  (intracellular)
   Genes: BCG9842_B4070

40. Butyryl-[acyl-carrier protein]:malonyl-CoA C-acyltransferase(decarboxylating, oxoacyl- and enoyl-reducing), EC 1.3.1.9, 2.3.1.86
   H(+) + NADH(2-) + But-2-enoyl-[acyl-carrier protein] ⇌ Butyryl-[acp] + NAD(+)  (intracellular)
   Genes: BCG9842_B4070

41. butyryl-[acyl-carrier protein]:malonyl-[acyl-carrier-protein] C-acyltransferase (decarboxylating), EC 2.3.1.179, 2.3.1.180, 2.3.1.41, 2.3.1.85, 2.3.1.86
   CO(2) + 3-Oxohexanoyl-[acp] + holo-[acyl-carrier protein] ⇌ carboxyacetyl-[acyl-carrier protein] + Butyryl-[acp]  (intracellular)
   Genes: BCG9842_B4113

42. Butyryl-[acyl-carrier protein]:malonyl-CoA C-acyltransferase(decarboxylating, oxoacyl- and enoyl-reducing and thioester-hydrolysing), EC 1.3.1.10
   H(+) + But-2-enoyl-[acyl-carrier protein] + NADPH ⇌ Butyryl-[acp] + NADP(+)  (intracellular)
   Genes: BCG9842_B4070

43. Octanoyl-[acyl-carrier protein]:malonyl-[acyl-carrier-protein] C-acyltransferase (decarboxylating), EC 2.3.1.179, 2.3.1.180, 2.3.1.41, 2.3.1.85, 2.3.1.86
   CO(2) + 3-Oxodecanoyl-[acp] + holo-[acyl-carrier protein] ⇌ carboxyacetyl-[acyl-carrier protein] + octanoyl-[acyl-carrier protein]  (intracellular)
   Genes: BCG9842_B4113

44. Malonyl-CoA:[acyl-carrier-protein] S-malonyltransferase, EC 2.3.1.0, 2.3.1.39, 2.3.1.85, 2.3.1.86
   CoA + carboxyacetyl-[acyl-carrier protein] ⇌ malonyl-CoA(5-) + holo-[acyl-carrier protein]  (intracellular)
   Genes: BCG9842_B1292

45. Acetyl-CoA:carbon-dioxide ligase (ADP-forming), EC 6.4.1.2
   H(+) + malonyl-CoA(5-) + ADP + phosphate ⇌ acetyl-CoA(4-) + ATP + bicarbonate  (intracellular)
   Genes: BCG9842_B0526 or BCG9842_B0527 or BCG9842_B0939 or BCG9842_B0940 or BCG9842_B2810 or BCG9842_B2811

46. Palmitate:CoA ligase (AMP-forming), EC 6.2.1.12, 6.2.1.3
   diphosphate(3-) + AMP + palmitoyl-CoA ⇌ palmitate + CoA + ATP  (intracellular)
   Genes: BCG9842_B0601 or BCG9842_B4183 or MetaCyc_GI5L_885_MONOMER or MetaCyc_GI5L_1104_MONOMER or MetaCyc_GI5L_1880_MONOMER or MetaCyc_GI5L_1933_MONOMER or MetaCyc_GI5L_3686_MONOMER

Subsystem: Fatty acid biosynthesis